Reactions with no subsystem in Enterococcus faecium E1575
Subsystem of AGORA2 Enterococcus faecium E1575, a genome-scale metabolic model of Enterococcus faecium E1575, version 2.01. It holds 3 reactions and 5 genes.

1. ATP synthase (four protons for one ATP) (ATPS4), EC 3.6.3.14
   ADP [cytosol] + 4 H+ [extracellular space] + phosphate [cytosol] => ATP [cytosol] + H2O [cytosol] + 3 H+ [cytosol]
   Genes: unknown gene and OI9_RS11855 and unknown gene and OI9_RS11850 and unknown gene and OI9_RS11860 and unknown gene and OI9_RS11840 and OI9_RS11845

2. frdo (FRDO), EC 1.18.1.2
   Reduced ferredoxin + NADP+ => Oxidized ferredoxin + H+ + NADPH  (cytosol)

3. bio1
   0.0079397 10-Formyltetrahydrofolate + 0.0079397 2-Demethylmenaquinone 8 + 0.0079397 5-Methyltetrahydrofolate + 0.0079397 acyl carrier protein + 0.0018061 Peptidoglycan polymer (n subunits) + 0.0079397 Adenosylcobalamin + 0.0018061 Anteisoheptadecanoyllipoteichoic acid (n=24), linked, unsubstituted + 0.0018061 Anteisoheptadecanoyllipoteichoic acid (n=24), linked, N-acetyl-D-glucosamine + 0.0018061 Anteisoheptadecanoyllipoteichoic acid (n=24), linked, D-alanine substituted + 0.0018061 Anteisoheptadecanoyllipoteichoic acid (n=24), linked, glucose substituted + 0.26756 L-alanine + 0.0079397 S-Adenosyl-L-methionine + 0.1934 L-arginine + 0.14833 L-asparagine + 0.14833 L-aspartate + 41.2914 ATP + 0.0079397 calcium(2+) + 0.0079397 Chloride + 0.0085871 cardiolipin (tetraoctadecanoyl, n-C18:0) + 0.0085871 cardiolipin (14-methyl-hexadecanoyl, anteiso-C17) + 0.0085871 cardiolipin (15-methyl-hexadecanoyl, iso-C17) + 0.0079397 CoA + 0.0079397 Co2+ + 0.026124 CTP + 0.0079397 Cu2+ + 0.056954 L-cysteine + 0.016072 dATP + 0.010804 dCTP + 0.010804 dGTP + DNA replication + 0.016072 dTTP + 0.0079397 FAD + 0.0079397 Fe2+ + 0.0079397 Fe3+ + 0.261 L-glutamine + 0.261 L-glutamate + 0.40933 Glycine + 0.0018061 glycerol teichoic acid (n=45), linked, unsubstituted + 0.0018061 glycerol teichoic acid (n=45), linked, D-ala substituted + 0.0018061 glycerol teichoic acid (n=45), linked, glucose substituted + 0.0079397 Reduced glutathione + 0.042403 GTP + 41.257 H+ + 0.081948 L-histidine + 0.0018061 Isoheptadecanoyllipoteichoic acid (n=24), linked, unsubstituted + 0.0018061 Isoheptadecanoyllipoteichoic acid (n=24), linked, N-acetyl-D-glucosamine + 0.0018061 Isoheptadecanoyllipoteichoic acid (n=24), linked, D-alanine substituted + 0.0018061 Isoheptadecanoyllipoteichoic acid (n=24), linked, glucose substituted + 0.27043 L-isoleucine + 0.0079397 potassium + 0.34746 L-leucine + 0.3237 L-lysine + 0.1135 L-methionine + 0.0079397 magnesium + 0.0079397 Mn2+ + 0.0079397 Menaquinone 8 + 0.0079397 NAD+ + 0.0079397 NADP+ + 0.0085871 phosphatidylethanolamine (dioctadecanoyl, n-C18:0) + 0.0085871 Phosphatidylethanolamine (14-methyl-hexadecanoyl, anteiso-C17) + 0.0085871 Phosphatidylethanolamine (15-methyl-hexadecanoyl, iso-C17) + 0.0085871 Phosphatidylglycerol (dioctadecanoyl, n-C18:0) + 0.0085871 Phosphatidylglycerol (14-methyl-hexadecanoyl, anteiso-C17) + 0.0085871 Phosphatidylglycerol (15-methyl-hexadecanoyl, iso-C17) + 0.17619 L-phenylalanine + 0.0079397 Protoheme + 0.16103 L-proline + Protein biosynthesis + 0.0079397 Putrescine + 0.0079397 Pyridoxal 5-phosphate + 0.0079397 Ubiquinone-8 + 0.0079397 Riboflavin + RNA transcription + 0.21675 L-serine + 0.0079397 Siroheme + 0.0079397 sulfate + 0.0079397 Spermidine + 0.0018061 Stearoyllipoteichoic acid (n=24), linked, unsubstituted + 0.0018061 Stearoyllipoteichoic acid (n=24), linked, N-acetyl-D-glucosamine + 0.0018061 Stearoyllipoteichoic acid (n=24), linked, D-alanine substituted + 0.0018061 Stearoyllipoteichoic acid (n=24), linked, glucose substituted + 0.0018061 minor teichoic acid (acetylgalactosamine glucose phosphate, n=30) + 0.0079397 5,6,7,8-Tetrahydrofolate + 0.0079397 Thiamine diphosphate + 0.18684 L-threonine + 0.054496 L-tryptophan + 0.11104 L-tyrosine + 0.0018061 Undecaprenyl diphosphate + 0.028225 UTP + 0.30772 L-valine + 0.0079397 Zinc => 0.0072242 Peptidoglycan polymer (n-1 subunits) + 41.257 ADP + 0.0079397 apoprotein + Produced biomass + 0.0079397 Cobinamide + 0.0079397 5,6-Dimethylbenzimidazole + 45.354 H2O + 41.2491 phosphate + 0.1849 Diphosphate  (cytosol)